ecoli (jotech/gapseq): L-ornithine biosynthesis I
Organism: an organism or community that the file does not name
6 reactions and 9 genes.

- H2O + N-Acetylornithine <=> Acetate + Ornithine in the cytosol. N2-Acetyl-L-ornithine amidohydrolase (EC 3.5.1.16), encoded by NP_418392.1. KEGG R00669; MetaNetX MNXR95377.
- H2O + N-Acetyl-L-citrulline <=> Acetate + Citrulline in the cytosol. N-acetyl-L-citrulline amidohydrolase (EC 3.5.1.16), encoded by NP_418392.1.
- 2-Oxoglutarate + N-Acetylornithine <=> L-Glutamate + 2-Acetamido-5-oxopentanoate in the cytosol. N2-Acetyl-L-ornithine:2-oxoglutarate aminotransferase (EC 2.6.1.11), encoded by NP_416262.1 or NP_417148.1 or NP_417544.5 or NP_417818.1. KEGG R02283; MetaNetX MNXR95388.
- L-Glutamate + Acetyl-CoA => H+ + CoA + N-Acetyl-L-glutamate in the cytosol. Acetyl-CoA:L-glutamate N-acetyltransferase (EC 2.3.1.1), encoded by NP_417295.1 or NP_418395.1. KEGG R00259; MetaNetX MNXR95259.
- ATP + N-Acetyl-L-glutamate <=> ADP + n-acetylglutamyl-phosphate in the cytosol. ATP:N-acetyl-L-glutamate 5-phosphotransferase (EC 2.7.2.8), encoded by NP_418394.3. KEGG R02649; MetaNetX MNXR95256.
- Phosphate + NADP + 2-Acetamido-5-oxopentanoate <=> H+ + NADPH + n-acetylglutamyl-phosphate in the cytosol. N-acetyl-L-glutamate-5-semialdehyde:NADP+ 5-oxidoreductase (phosphrylating) (EC 1.2.1.38), encoded by NP_418393.1. KEGG R03443; MetaNetX MNXR95530.